KBase model GCF_001880325.1: Carotenoid biosynthesis
Organism: Thermus brockianus
3 reactions and 1 gene.
The model file names no subsystems; reactions are grouped by the subsystem or pathway that their identifiers have in BiGG, VMH, KEGG or MetaCyc, so a group may be only a fragment of its pathway.

1. Geranylgeranyl-diphosphate:geranylgeranyl-diphosphate geranylgeranyltransferase, EC 2.5.1.32, 2.5.1.99
   2 Geranylgeranyl diphosphate -> PPi + H+ + Prephytoene diphosphate  (cytosol)
   Genes: A0O31_RS12345
   KEGG R02065

2. prephytoene diphosphate:geranylgeranyl-diphosphate geranylgeranyltransferase, EC 2.5.1.32
   Prephytoene diphosphate -> PPi + H+ + 15-cis-Phytoene  (cytosol)
   Genes: A0O31_RS12345
   KEGG R04218

3. prephytoene diphosphate:geranylgeranyl-diphosphate geranylgeranyltransferase, EC 2.5.1.32
   Prephytoene diphosphate -> PPi + H+ + Phytoene  (cytosol)
   Genes: A0O31_RS12345
   KEGG R07270